Cardiolipin Biosynthesis CL(22:6(4Z,7Z,10Z,13Z,16Z,19Z)/14:0/18:0/22:5(7Z,10Z,13Z,16Z,19Z)) (SMP0229991)

Organism: Homo sapiens
Category: Metabolite Pathway / Metabolic

Description
Cardiolipin (CL) is an important component of the inner mitochondrial membrane where it constitutes about 20% of the total lipid composition. It is essential for the optimal function of numerous enzymes that are involved in mitochondrial energy metabolism (Wikipedia). Cardiolipin biosynthesis occurs mainly in the mitochondria, but there also exists an alternative synthesis route for CDP-diacylglycerol that takes place in the endoplasmic reticulum. This second route may supplement this pathway. All membrane-localized enzymes are coloured dark green in the image. First, dihydroxyacetone phosphate (or glycerone phosphate) from glycolysis is used by the cytosolic enzyme glycerol-3-phosphate dehydrogenase [NAD(+)] to synthesize sn-glycerol 3-phosphate. Second, the mitochondrial outer membrane enzyme glycerol-3-phosphate acyltransferase esterifies an acyl-group to the sn-1 position of sn-glycerol 3-phosphate to form 1-acyl-sn-glycerol 3-phosphate (lysophosphatidic acid or LPA). Third, the enzyme 1-acyl-sn-glycerol-3-phosphate acyltransferase converts LPA into phosphatidic acid (PA or 1,2-diacyl-sn-glycerol 3-phosphate) by esterifying an acyl-group to the sn-2 position of the glycerol backbone. PA is then transferred to the inner mitochondrial membrane to continue cardiolipin synthesis. Fourth, magnesium-dependent phosphatidate cytidylyltransferase catalyzes the conversion of PA into CDP-diacylglycerol. Fifth, CDP-diacylglycerol--glycerol-3-phosphate 3-phosphatidyltransferase synthesizes phosphatidylglycerophosphate (PGP). Sixth, phosphatidylglycerophosphatase and protein-tyrosine phosphatase dephosphorylates PGP to form phosphatidylglycerol (PG). Last, cardiolipin synthase catalyzes the synthesis of cardiolipin by transferring a phosphatidyl group from a second CDP-diacylglycerol to PG. It requires a divalent metal cation cofactor.

Reactions among these elements
1. Dihydroxyacetone phosphate + NADH => Glycerol 3-phosphate + NAD; catalyst: Glycerol-3-phosphate dehydrogenase [NAD(+)], cytoplasmic (GPD1)
2. Docosahexaenoyl-CoA + Glycerol 3-phosphate => Coenzyme A + LysoPA(22:6(4Z,7Z,10Z,13Z,16Z,19Z)/0:0); catalyst: Glycerol-3-phosphate acyltransferase (GPAM)

Proteins
Glycerol-3-phosphate dehydrogenase [NAD(+)], cytoplasmic (GPD1, P21695); 1-Acyl-sn-glycerol-3-phosphate acyltransferase epsilon (AGPAT5, Q9NUQ2); Phosphatidate cytidylyltransferase 2 (CDS2, O95674); CDP-diacylglycerol--glycerol-3-phosphate 3-phosphatidyltransferase, mitochondrial (PGS1, Q32NB8); Phosphatidylglycerophosphatase and protein-tyrosine phosphatase 1 (PTPMT1, Q8WUK0); Cardiolipin synthase (CRLS1, Q9UJA2); Glycerol-3-phosphate acyltransferase

Genes in the diagram
GPAM

Metabolites
CDP-DG(18:0/22:5(7Z,10Z,13Z,16Z,19Z)); Coenzyme A; Cytidine monophosphate; Cytidine triphosphate; Dihydroxyacetone phosphate; Docosahexaenoyl-CoA; Glycerol 3-phosphate; Hydrogen Ion; LysoPA(22:6(4Z,7Z,10Z,13Z,16Z,19Z)/0:0); NAD; NADH; PA(22:6(4Z,7Z,10Z,13Z,16Z,19Z)/14:0); PG(16:0/16:0); Phosphate; Pyrophosphate; Tetradecanoyl-CoA ; Water

References
PMID 16678169, PMID 21173190, PMID 22409430, PMID 18238778, PMID 16460752, PMID 24549054, PMID 7772607, PMID 14702039, PMID 17974005